One subsystem of KBase model GCF_000973725.1, a genome-scale metabolic model of Pontibacter korlensis: 16 reactions and 15 genes.
The model file names no subsystems; reactions are grouped by the subsystem or pathway that their identifiers have in BiGG, VMH, KEGG or MetaCyc, so a group may be only a fragment of its pathway.

reaction | equation | compartment | EC | gene rule | PMID
5,6,7,8-tetrahydrobiopterin:NAD+ oxidoreductase | NADH + H+ + Dihydrobiopterin <=> NAD + Tetrahydrobiopterin | cytosol | 1.5.1.34, 1.6.99.7 | PKOR_RS03370 and PKOR_RS20530 | -
5,6,7,8-tetrahydrobiopterin:NADP+ oxidoreductase | NADPH + H+ + Dihydrobiopterin <=> NADP + Tetrahydrobiopterin | cytosol | 1.5.1.34 | PKOR_RS03370 and PKOR_RS20530 | -
chorismate:L-glutamine aminotransferase | L-Glutamine + Chorismate <=> L-Glutamate + ADC | cytosol | 2.6.1.85 | PKOR_RS19015 or (PKOR_RS19015 and PKOR_RS04555) or PKOR_RS18755 | -
7,8-dihydropteroate:L-glutamate ligase (ADP-forming) | ATP + L-Glutamate + Dihydropteroate => ADP + Phosphate + H+ + Dihydrofolate | cytosol | 6.3.2.12, 6.3.2.17 | PKOR_RS19105 | -
Tetrahydrofolate:L-glutamate gamma-ligase (ADP-forming) | ATP + L-Glutamate + Tetrahydrofolate => ADP + Phosphate + H+ + THF-L-glutamate | cytosol | 6.3.2.17 | PKOR_RS19105 | -
4-amino-4-deoxychorismate pyruvate-lyase | ADC => Pyruvate + H+ + ABEE | cytosol | 4.1.3.38 | PKOR_RS18580 | -
2-amino-4-hydroxy-6-hydroxymethyl-7,8-dihydropteridine-diphosphate:4-aminobenzoate 2-amino-4-hydroxydihydropteridine-6-methenyltransferase | ABEE + 2-Amino-4-hydroxy-6-hydroxymethyl-7-8-dihydropteridinediphosphate => PPi + H+ + Dihydropteroate | cytosol | 2.5.1.15 | PKOR_RS05230 | -
2-amino-4-hydroxy-6-hydroxymethyl-7,8-dihydropteridine:4-aminobenzoate 2-amino-4-hydroxydihydropteridine-6-methenyltransferase | ABEE + 6-hydroxymethyl dihydropterin <=> H2O + Dihydropteroate | cytosol | 2.5.1.15 | PKOR_RS05230 | -
GTP 8,9-hydrolase | H2O + GTP => Formamidopyrimidine nucleoside triphosphate | cytosol | 3.5.4.16 | PKOR_RS09705 | -
formamidopyrimidine nucleoside triphosphate amidohydrolase | H2O + Formamidopyrimidine nucleoside triphosphate <=> Formate + H+ + 2,5-Diaminopyrimidine nucleoside triphosphate | cytosol | 3.5.4.16 | PKOR_RS09705 | -
2,5-Diaminopyrimidine nucleoside triphosphate mutase | 2,5-Diaminopyrimidine nucleoside triphosphate <=> 2,5-Diamino-6-(5'-triphosphoryl-3',4'-trihydroxy-2'-oxopentyl)- amino-4-oxopyrimidine | cytosol | 3.5.4.16 | PKOR_RS09705 | -
2-Amino-4-hydroxy-6-(erythro-1,2,3-trihydroxypropyl) dihydropteridine triphosphate hydrolase | 2,5-Diamino-6-(5'-triphosphoryl-3',4'-trihydroxy-2'-oxopentyl)- amino-4-oxopyrimidine => H2O + 7,8-Dihydroneopterin 3'-triphosphate | cytosol | 3.5.4.16 | PKOR_RS09705 | -
2-amino-4-hydroxy-6-(erythro-1,2,3-trihydroxypropyl) dihydropteridine triphosphate lyase | 7,8-Dihydroneopterin 3'-triphosphate <=> Triphosphate + 6-Pyruvoyltetrahydropterin | cytosol | 4.2.3.12 | PKOR_RS11115 and PKOR_RS09710 | -
2-Amino-4-hydroxy-6-(erythro-1,2,3-trihydroxypropyl) dihydropteridine triphosphate phosphohydrolase (alkaline optimum) | 3 H2O + 7,8-Dihydroneopterin 3'-triphosphate => 3 Phosphate + 3 H+ + Dihydroneopterin | cytosol | 3.1.3.1 | PKOR_RS05425 and PKOR_RS11815 | -
2-amino-4-hydroxy-6-(D-erythro-1,2,3-trihydroxypropyl)-7,8-dihydropteridine glycolaldehyde-lyase | Dihydroneopterin <=> Glycolaldehyde + 6-hydroxymethyl dihydropterin | cytosol | 4.1.2.25 | PKOR_RS09810 | -
ATP:2-amino-4-hydroxy-6-hydroxymethyl-7,8-dihydropteridine 6'-pyrophosphotransferase | ATP + 6-hydroxymethyl dihydropterin <=> AMP + H+ + 2-Amino-4-hydroxy-6-hydroxymethyl-7-8-dihydropteridinediphosphate | cytosol | 2.7.6.3 | PKOR_RS21990 | -

Genes: PKOR_RS05230, PKOR_RS09810, PKOR_RS09705, PKOR_RS21990, PKOR_RS11115, PKOR_RS09710, PKOR_RS05425, PKOR_RS11815, PKOR_RS03370, PKOR_RS20530, PKOR_RS18580, PKOR_RS19015, PKOR_RS04555, PKOR_RS18755, PKOR_RS19105

Subsystem: Folate biosynthesis